One subsystem of AGORA2 Bacillus cereus HuB5 5, a genome-scale metabolic model of Bacillus cereus HuB5 5, version 2.01: 4 reactions and 11 genes.

reaction | equation | compartment | EC | gene rule | PMID
Retinol Dehydrogenase (All-Trans) | NAD+ + All-trans-Retinol ⇌ H+ + NADH + All-trans-Retinal | cytosol | 1.1.1.1, 1.1.1.105 | WP_001158488.1 or WP_000443113.1 or IGO_RS20600 or IGO_RS10325 or WP_000643939.1 or WP_001215029.1 or IGO_RS12140 or WP_000645250.1 | -
Retinol Isomerase (11-Cis) | All-trans-Retinol ⇌ 11-cis-retinol | cytosol | 5.2.1.7 | WP_001231042.1 | -
Long-Chain-Alcohol O-Fatty-Acyltransferase | Palmitoyl-CoA (n-C16:0CoA) + 11-cis-retinol ⇌ 11-Cis-Retinyl-Palmitate + CoA | cytosol | 2.3.1.75, 2.3.1.76, 2.3.1.135 | WP_000067220.1 or IGO_RS25410 | -
Acyl-CoA:retinol O-acyltransferase | Acyl coenzyme A + All-trans-Retinol ⇌ Retinyl Ester + CoA + H+ | cytosol | - | IGO_RS25410 or WP_000067220.1 | -

Subsystem: Vitamin A metabolism